Nmb_iTM560 (Fxe/biomodels): Valine, leucine, and isoleucine metabolism
Organism: an organism or community that the file does not name
15 reactions and 12 genes.
The model file names no subsystems; reactions are grouped by the subsystem or pathway that their identifiers have in BiGG, VMH, KEGG or MetaCyc, so a group may be only a fragment of its pathway.

1. Acetolactate synthase (ACLS), EC 2.2.1.6
   H+ + 2 Pyruvate + 1e-07 Thiamine diphosphate → alac_S + CO2  (cytosol)
   Genes: NMB1577 and (Blank or NMB1576)

2. Ketol-acid reductoisomerase (2,3-dihydroxy-3-methylbutanoate) (KARA1), EC 1.1.1.383, 1.1.1.86
   (R)-2,3-Dihydroxy-3-methylbutanoate + NADP+ ⇌ alac_S + H+ + NADPH  (cytosol)
   Genes: NMB1574

3. Dihydroxy-acid dehydratase (2,3-dihydroxy-3-methylbutanoate) (DHAD1), EC 4.2.1.9
   (R)-2,3-Dihydroxy-3-methylbutanoate → 3-Methyl-2-oxobutanoate + H2O  (cytosol)
   Genes: NMB1188 or NMB1150

4. 2-isopropylmalate synthase (IPPS), EC 2.3.3.13
   3-Methyl-2-oxobutanoate + Acetyl-CoA + H2O + 1e-07 NAD+ → 3-Carboxy-3-hydroxy-4-methylpentanoate + CoA + H+  (cytosol)
   Genes: NMB1070

5. 2-isopropylmalate hydratase (IPPMIb), EC 4.2.1.33
   2-Isopropylmaleate + H2O ⇌ 3-Carboxy-3-hydroxy-4-methylpentanoate  (cytosol)
   Genes: NMB1034 and NMB1036

6. Valine transaminase (VALTA), EC 2.6.1.42, 2.6.1.6
   3-Methyl-2-oxobutanoate + L-Glutamate → 2-Oxoglutarate + L-Valine  (cytosol)
   Genes: NMB0337

7. Isoleucine transaminase (ILETA), EC 2.6.1.42
   2-Oxoglutarate + L-Isoleucine ⇌ (S)-3-Methyl-2-oxopentanoate + L-Glutamate  (cytosol)
   Genes: NMB0337

8. Leucine transaminase (irreversible) (LEUTAi), EC 2.6.1.42, 2.6.1.6, 2.6.1.67
   4-Methyl-2-oxopentanoate + L-Glutamate ⇌ 2-Oxoglutarate + L-Leucine  (cytosol)
   Genes: NMB0337

9. 3-isopropylmalate dehydrogenase (IPMD), EC 1.1.1.85
   3-Carboxy-2-hydroxy-4-methylpentanoate + NAD+ → 3-Carboxy-4-methyl-2-oxopentanoate + H+ + NADH  (cytosol)
   Genes: NMB1031

10. 2-Oxo-4-methyl-3-carboxypentanoate decarboxylation (OMCDC), EC 1.1.1.85
   3-Carboxy-4-methyl-2-oxopentanoate + H+ → 4-Methyl-2-oxopentanoate + CO2  (cytosol)
   Genes: NMB1031

11. 3-isopropylmalate dehydratase (IPPMIa), EC 4.2.1.33
   3-Carboxy-2-hydroxy-4-methylpentanoate ⇌ 2-Isopropylmaleate + H2O  (cytosol)
   Genes: NMB1034 and NMB1036

12. L-threonine deaminase (THRD_L), EC 4.3.1.19
   L-Threonine + 1e-07 Pyridoxal 5'-phosphate → 2-Oxobutanoate + Ammonium  (cytosol)
   Genes: NMB0878

13. 2-aceto-2-hydroxybutanoate synthase (ACHBS), EC 2.2.1.6
   2-Oxobutanoate + H+ + Pyruvate + 1e-07 Thiamine diphosphate → (S)-2-Aceto-2-hydroxybutanoate + CO2  (cytosol)
   Genes: NMB1577 and (Blank or NMB1576)

14. Ketol-acid reductoisomerase (2-Acetolactate) (KARA2), EC 1.1.1.86
   (S)-2-Aceto-2-hydroxybutanoate + H+ + NADPH ⇌ (R)-2,3-Dihydroxy-3-methylpentanoate + NADP+  (cytosol)
   Genes: NMB1574

15. Dihydroxy-acid dehydratase (2,3-dihydroxy-3-methylpentanoate) (DHAD2), EC 4.2.1.9
   (R)-2,3-Dihydroxy-3-methylpentanoate → (S)-3-Methyl-2-oxopentanoate + H2O  (cytosol)
   Genes: NMB1188 or NMB1150